One subsystem of AGORA 1.03 Staphylococcus cohnii hu-01, a genome-scale metabolic model of Staphylococcus cohnii hu-01: 4 reactions and 8 genes.

reaction | equation | compartment | EC | gene rule | PMID
Inorganic Diphosphatase | H2O + Diphosphate -> H+ + 2 phosphate | cytosol | 3.6.1.1 | g.213837.CDS.4760 | -
cytochrome-c oxidase (2 protons) | 2 Ferrocytochrome C + 2 H+ + 0.5 O2 -> 2 Ferricytochrome c + H2O | cytosol | - | g.213837.CDS.4948 or g.213837.CDS.4006 or g.213837.CDS.4816 or g.213837.CDS.4208 | -
Cytochrome-c reductase (menaquinol 7: 3 protons) | 2 Ferricytochrome c [cytosol] + H+ [cytosol] + Menaquinol 7 [cytosol] <-> 2 Ferrocytochrome C [cytosol] + 3 H+ [extracellular space] + Menaquinone 7 [cytosol] | several | - | g.213837.CDS.3766 and g.213837.CDS.3078 and g.213837.CDS.3388 | -
cytochrome-c oxidase (H+/e- = 2) | 2 Ferrocytochrome C [cytosol] + 6 H+ [cytosol] + 0.5 O2 [cytosol] -> 2 Ferricytochrome c [cytosol] + H2O [cytosol] + 4 H+ [extracellular space] | several | 1.9.3.1 | g.213837.CDS.4948 and g.213837.CDS.4208 and g.213837.CDS.4006 and g.213837.CDS.4816 | -

Genes: g.213837.CDS.4948, g.213837.CDS.4006, g.213837.CDS.4816, g.213837.CDS.4208, g.213837.CDS.3766, g.213837.CDS.3078, g.213837.CDS.3388, g.213837.CDS.4760

Subsystem: Oxidative phosphorylation